# Glutathione metabolism - Synechocystis sp. PCC 6803 PCC-N
KEGG pathway sys00480
Organism: Synechocystis sp. PCC 6803 PCC-N (Prokaryotes > Bacteria > Cyanobacteriota > Synechocystis)
Derived from the reference map by orthology, which does not show that the pathway is active here.
Class: Metabolism > Metabolism of other amino acids

## Reactions
  gamma-L-Glutamyl-L-cysteine => Glutathione. ATP + gamma-L-Glutamyl-L-cysteine + Glycine <=> ADP + Orthophosphate + Glutathione (R00497, EC 6.3.2.3). Catalysed by glutathione synthase: gshB (SYNPCCN_0958).
  5-Oxoproline => L-Glutamate. ATP + 5-Oxoproline + 2 H2O <=> ADP + Orthophosphate + L-Glutamate (R00251, EC 3.5.2.9). Catalysed by 5-oxoprolinase (ATP-hydrolysing): slr0697 (SYNPCCN_2764).
  Glutathione => Cys-Gly + L-Glutamate. Glutathione + H2O <=> Cys-Gly + L-Glutamate (R00494, EC 3.4.19.13). Catalysed by gamma-glutamyltranspeptidase / glutathione hydrolase: ggt (SYNPCCN_1694).
  Cys-Gly => Glycine + L-Cysteine. Cys-Gly + H2O <=> L-Cysteine + Glycine (R00899, EC 3.4.11.1, 3.4.11.2). Catalysed by leucyl aminopeptidase: lap (SYNPCCN_1462); aminopeptidase N: ape2 (SYNPCCN_2926).
  Glutathione + L-Amino acid => (5-L-Glutamyl)-L-amino acid + Cys-Gly. Glutathione + L-Amino acid <=> Cys-Gly + (5-L-Glutamyl)-L-amino acid (R01262, EC 2.3.2.2). Catalysed by gamma-glutamyltranspeptidase / glutathione hydrolase: ggt.
  RX + Glutathione => R-S-Glutathione. RX + Glutathione <=> Halide + R-S-Glutathione (R03522, EC 2.5.1.18). Catalysed by glutathione S-transferase: sll1902 (SYNPCCN_1315), gst1 (SYNPCCN_3075), gst (SYNPCCN_2308), sll1147 (SYNPCCN_1272).
  R-S-Glutathione => R-S-Cysteinylglycine + L-Glutamate. R-S-Glutathione + H2O <=> R-S-Cysteinylglycine + L-Glutamate (R03916, EC 2.3.2.2). Catalysed by gamma-glutamyltranspeptidase / glutathione hydrolase: ggt.
  R-S-Cysteinylglycine => S-Substituted L-cysteine + Glycine. R-S-Cysteinylglycine + H2O <=> S-Substituted L-cysteine + Glycine (R04951, EC 3.4.11.1, 3.4.11.2). Catalysed by leucyl aminopeptidase: lap; aminopeptidase N: ape2.
  NADP+ => NADPH. Isocitrate + NADP+ <=> 2-Oxoglutarate + CO2 + NADPH + H+ (R00267, EC 1.1.1.42). Catalysed by isocitrate dehydrogenase: icd (SYNPCCN_0259).
  NADP+ => NADPH. 6-Phospho-D-gluconate + NADP+ <=> D-Ribulose 5-phosphate + CO2 + NADPH + H+ (R01528, EC 1.1.1.44). Catalysed by 6-phosphogluconate dehydrogenase: gnd (SYNPCCN_2139).
  NADP+ => NADPH. beta-D-Glucose 6-phosphate + NADP+ <=> D-Glucono-1,5-lactone 6-phosphate + NADPH + H+ (R02736, EC 1.1.1.363, 1.1.1.49). Catalysed by glucose-6-phosphate 1-dehydrogenase: zwf (SYNPCCN_0876).
